Lactobacillus parabuchneri strain FAM23163 (Tjmoutinho/Lactobacillus): Thiamine metabolism
Organism: Lentilactobacillus parabuchneri
6 reactions and 7 genes.
The model file names no subsystems; reactions are grouped by the subsystem or pathway that their identifiers have in BiGG, VMH, KEGG or MetaCyc, so a group may be only a fragment of its pathway.

- ATP + Toxopyrimidine <=> ADP + H+ + 4-Amino-5-phosphomethyl-2-methylpyrimidine in the cytosol. ATP:4-amino-5-hydroxymethyl-2-methylpyrimidine 5-phosphotransferase (EC 2.7.1.49), encoded by 152331_._29_._peg_._1193 or 152331_._29_._peg_._282.
- ATP + H+ + 4-Amino-5-phosphomethyl-2-methylpyrimidine <=> ADP + 4-Amino-2-methyl-5-diphosphomethylpyrimidine in the cytosol. ATP:4-amino-2-methyl-5-phosphomethylpyrimidine phosphotransferase (EC 2.7.4.7), encoded by 152331_._29_._peg_._1193 or 152331_._29_._peg_._282.
- 4-Methyl-5--2-phosphoethyl-thiazole + 4-Amino-2-methyl-5-diphosphomethylpyrimidine <=> PPi + Thiamine phosphate in the cytosol. 2-methyl-4-amino-5-hydroxymethylpyrimidine-diphosphate:4-methyl-5-(2-phosphoethyl)-thiazole 2-methyl-4-aminopyridine-5-methenyltransferase (EC 2.5.1.3), encoded by 152331_._29_._peg_._1056 or 152331_._29_._peg_._281.
- ATP + H+ + Thiamine phosphate <=> ADP + TPP in the cytosol. ATP:thiamin-phosphate phosphotransferase (EC 2.7.4.16), encoded by 152331_._29_._peg_._2096.
- ATP + Thiamin <=> AMP + TPP + H+ in the cytosol. ATP:thiamine diphosphotransferase (EC 2.7.6.2), encoded by 152331_._29_._peg_._2034.
- ATP + 4-Methyl-5--2-hydroxyethyl-thiazole <=> ADP + H+ + 4-Methyl-5--2-phosphoethyl-thiazole in the cytosol. ATP:4-methyl-5-(2-hydroxyethyl)-thiazole 2-phosphotransferase (EC 2.7.1.50), encoded by 152331_._29_._peg_._283.